One subsystem of GCA_001025215.1 (dienerlab/2026_strain_course), a genome-scale metabolic model of an organism or community that the file does not name: 3 reactions and 2 genes.

reaction | equation | compartment | EC | gene rule | PMID
AMP:diphosphate phospho-D-ribosyltransferase | PRPP + Adenine -> PPi + H+ + AMP | cytosol | 2.4.2.7 | AP012330_1_966 | -
GMP:diphosphate 5-phospho-alpha-D-ribosyltransferase | PRPP + Guanine -> PPi + H+ + GMP | cytosol | 2.4.2.22 | AP012330_1_966 | -
XMP:pyrophosphate phosphoribosyltransferase | PRPP + XAN -> PPi + H+ + XMP | cytosol | 2.4.2.22 | AP012330_1_779 | -

Subsystem: adenine and adenosine salvage III